Escherichia coli str. K-12 substr. MG1655 merged with RP_model_1_1 (brsynth/rptools), a genome-scale metabolic model of Escherichia coli K-12: subsystems with one or two reactions (part 3 of 4)
The model file names no subsystems; reactions are grouped by the subsystem or pathway that their identifiers have in BiGG, VMH, KEGG or MetaCyc, so a group may be only a fragment of its pathway.

seed:Phenylpropionate Degradation
1. R724F4DCB, EC 1.14.12.19
   H(+) + NADH + O2 + (E)-cinnamate -> (2E)-3-(cis-5,6-dihydroxycyclohexa-1,3-dien-1-yl)prop-2-enoate + NAD(+)  (cytoplasm)
   Genes: HCAC_ECOLI and HCAD_ECOLI and HCAE_ECOLI and HCAF_ECOLI
2. RC260530, EC 1.3.1.87
   (2E)-3-(cis-5,6-dihydroxycyclohexa-1,3-dien-1-yl)prop-2-enoate + NAD(+) -> H(+) + NADH + 3-(2,3-dihydroxyphenyl)-(2E)-propenoate  (cytoplasm)
   Genes: HCAB_ECOLI

seed:Phenylpropionate Degradation/Cinnamate to Dihydroxycinnamate
1. R724F4DCB, EC 1.14.12.19
   H(+) + NADH + O2 + (E)-cinnamate -> (2E)-3-(cis-5,6-dihydroxycyclohexa-1,3-dien-1-yl)prop-2-enoate + NAD(+)  (cytoplasm)
   Genes: HCAC_ECOLI and HCAD_ECOLI and HCAE_ECOLI and HCAF_ECOLI
2. RC260530, EC 1.3.1.87
   (2E)-3-(cis-5,6-dihydroxycyclohexa-1,3-dien-1-yl)prop-2-enoate + NAD(+) -> H(+) + NADH + 3-(2,3-dihydroxyphenyl)-(2E)-propenoate  (cytoplasm)
   Genes: HCAB_ECOLI

seed:Phenylpropionate Degradation/Phenylpropanoate to Dihydroxyphenylpropanoate
1. R724F4DCB, EC 1.14.12.19
   H(+) + NADH + O2 + (E)-cinnamate -> (2E)-3-(cis-5,6-dihydroxycyclohexa-1,3-dien-1-yl)prop-2-enoate + NAD(+)  (cytoplasm)
   Genes: HCAC_ECOLI and HCAD_ECOLI and HCAE_ECOLI and HCAF_ECOLI
2. RC260530, EC 1.3.1.87
   (2E)-3-(cis-5,6-dihydroxycyclohexa-1,3-dien-1-yl)prop-2-enoate + NAD(+) -> H(+) + NADH + 3-(2,3-dihydroxyphenyl)-(2E)-propenoate  (cytoplasm)
   Genes: HCAB_ECOLI

metacyc:salicylate biosynthesis I
1. R72D10D83_1, EC 5.4.4.2
   chorismate <-> isochorismate  (cytoplasm)
   Genes: MENF_ECOLI
2. R72D10D83_2, EC 5.4.4.2
   chorismate -> isochorismate  (cytoplasm)
   Genes: ENTC_ECOLI

seed:Menaquinone and Phylloquinone Biosynthesis
1. R72D10D83_1, EC 5.4.4.2
   chorismate <-> isochorismate  (cytoplasm)
   Genes: MENF_ECOLI
2. R72D10D83_2, EC 5.4.4.2
   chorismate -> isochorismate  (cytoplasm)
   Genes: ENTC_ECOLI

seed:Menaquinone and Phylloquinone Biosynthesis/Chorismate to Menaquinone
1. R72D10D83_1, EC 5.4.4.2
   chorismate <-> isochorismate  (cytoplasm)
   Genes: MENF_ECOLI
2. R72D10D83_2, EC 5.4.4.2
   chorismate -> isochorismate  (cytoplasm)
   Genes: ENTC_ECOLI

seed:Menaquinone and Phylloquinone Biosynthesis/Chorismate to Phylloquinone
1. R72D10D83_1, EC 5.4.4.2
   chorismate <-> isochorismate  (cytoplasm)
   Genes: MENF_ECOLI
2. R72D10D83_2, EC 5.4.4.2
   chorismate -> isochorismate  (cytoplasm)
   Genes: ENTC_ECOLI

metacyc:fatty acid biosynthesis initiation II
1. R72F2416D, EC 2.3.1.-, 2.3.1.179, 2.3.1.180, 2.3.1.38, 2.3.1.41, 2.3.1.85, 2.3.1.86
   CoA + acetyl-[acyl-carrier protein] <-> acetyl-CoA + holo-[acyl-carrier protein]  (cytoplasm)
   Genes: ACP_ECOLI and FABH_ECOLI
2. RC1D5E0D2, EC 2.3.1.-, 2.3.1.179, 2.3.1.180, 2.3.1.41, 2.3.1.85, 2.3.1.86
   H(+) + acetyl-[acyl-carrier protein] + carboxyacetyl-[acyl-carrier protein] -> acetoacetyl-[acyl-carrier protein] + CO2 + holo-[acyl-carrier protein]  (cytoplasm)
   Genes: FABB_ECOLI or FABF_ECOLI

metacyc:superpathway of fatty acid biosynthesis initiation (E. coli)
1. R72F2416D, EC 2.3.1.-, 2.3.1.179, 2.3.1.180, 2.3.1.38, 2.3.1.41, 2.3.1.85, 2.3.1.86
   CoA + acetyl-[acyl-carrier protein] <-> acetyl-CoA + holo-[acyl-carrier protein]  (cytoplasm)
   Genes: ACP_ECOLI and FABH_ECOLI
2. RC1D5E0D2, EC 2.3.1.-, 2.3.1.179, 2.3.1.180, 2.3.1.41, 2.3.1.85, 2.3.1.86
   H(+) + acetyl-[acyl-carrier protein] + carboxyacetyl-[acyl-carrier protein] -> acetoacetyl-[acyl-carrier protein] + CO2 + holo-[acyl-carrier protein]  (cytoplasm)
   Genes: FABB_ECOLI or FABF_ECOLI

metacyc:4-aminobutanoate degradation V
1. R7329CB84, EC 2.8.3.1, 2.8.3.8
   acetyl-CoA + butanoate -> butanoyl-CoA + acetate  (cytoplasm)
   Genes: ATOA_ECOLI and ATOD_ECOLI
2. R835EDBFE, EC 2.6.1.19
   4-aminobutanoate + 2-oxoglutarate -> succinate semialdehyde + L-glutamate  (cytoplasm)
   Genes: GABT_ECOLI or PUUE_ECOLI

metacyc:succinate fermentation to butanoate
1. R7329CB84, EC 2.8.3.1, 2.8.3.8
   acetyl-CoA + butanoate -> butanoyl-CoA + acetate  (cytoplasm)
   Genes: ATOA_ECOLI and ATOD_ECOLI

metacyc:N-acetylglucosamine degradation II
1. R7333F617, EC 2.7.1.59
   N-acetyl-D-glucosamine + ATP -> H(+) + N-acetyl-D-glucosamine 6-phosphate + ADP  (cytoplasm)
   Genes: NAGK_ECOLI

metacyc:chitin derivatives degradation
1. R7333F617, EC 2.7.1.59
   N-acetyl-D-glucosamine + ATP -> H(+) + N-acetyl-D-glucosamine 6-phosphate + ADP  (cytoplasm)
   Genes: NAGK_ECOLI
2. RA2C43FB6, EC 3.5.1.25
   H2O + N-acetyl-D-glucosamine 6-phosphate -> acetate + D-glucosamine 6-phosphate  (cytoplasm)
   Genes: NAGA_ECOLI

metacyc:alginate degradation
1. R7358338A, EC 2.7.1.178, 2.7.1.45
   ATP + 2-dehydro-3-deoxy-D-gluconate -> H(+) + 2-dehydro-3-deoxy-6-phospho-D-gluconate + ADP  (cytoplasm)
   Genes: KDGK_ECOLI

metacyc:8-amino-7-oxononanoate biosynthesis III
1. R736E5B86, EC 2.3.1.47
   8-amino-7-oxononanoate + CoA + CO2 <-> H(+) + L-alanine + pimeloyl-CoA  (cytoplasm)
   Genes: BIOF_ECOLI

metacyc:phosphopantothenate biosynthesis III
1. R742C559C, EC 1.1.1.169
   H(+) + NADPH + 2-dehydropantoate -> NADP(+) + (R)-pantoate  (cytoplasm)
   Genes: ILVC_ECOLI or PANE_ECOLI

metacyc:acetaldehyde biosynthesis I
1. R7440BED0, EC 1.1.1.1, 1.1.1.71
   H(+) + NADH + acetaldehyde <-> ethanol + NAD(+)  (cytoplasm)
   Genes: ADHE_ECOLI or ADHP_ECOLI or FRMA_ECOLI

metacyc:pyruvate fermentation to ethanol II
1. R7440BED0, EC 1.1.1.1, 1.1.1.71
   H(+) + NADH + acetaldehyde <-> ethanol + NAD(+)  (cytoplasm)
   Genes: ADHE_ECOLI or ADHP_ECOLI or FRMA_ECOLI

metacyc:tetrahydromethanopterin biosynthesis
1. R74A44969, EC 4.1.2.25
   7,8-dihydroneopterin -> glycolaldehyde + 6-hydroxymethyl-7,8-dihydropterin  (cytoplasm)
   Genes: FOLB_ECOLI
2. R8D67B95F, EC 4.1.3.40
   chorismate -> 4-hydroxybenzoate + pyruvate  (cytoplasm)
   Genes: UBIC_ECOLI

metacyc:demethylmenaquinol-8 biosynthesis I
1. R76436796, EC 2.5.1.74
   H(+) + 1,4-dihydroxy-2-naphthoate + all-trans-octaprenyl diphosphate -> diphosphate + CO2 + 2-demethylmenaquinol-8  (cytoplasm)
   Genes: MENA_ECOLI

metacyc:formaldehyde oxidation II (glutathione-dependent)
1. R76CB3379, EC 3.1.2.12
   H2O + S-formylglutathionate(1-) -> H(+) + formate + glutathione  (cytoplasm)
   Genes: SFGH1_ECOLI or SFGH2_ECOLI
2. RDDF6DAA4, EC 4.4.1.22
   S-(hydroxymethyl)glutathione <-> formaldehyde + glutathione  (cytoplasm)
   Genes: none (spontaneous)

metacyc:RXN-14201
1. R7772F60B, EC 3.6.1.15, 3.6.1.5, 3.6.5.1, 3.6.5.2, 3.6.5.3, 3.6.5.4, 3.6.5.5, 3.6.5.6
   H2O + GTP -> H(+) + GDP + phosphate  (cytoplasm)
   Genes: RSGA_ECOLI
2. RCFD02D4, EC 3.6.1.15, 3.6.1.5, 3.6.5.1, 3.6.5.2, 3.6.5.3, 3.6.5.4, 3.6.5.5, 3.6.5.6
   H2O + GTP -> H(+) + GDP + phosphate  (periplasmic space)
   Genes: PPA_ECOLI

Cysteine Metabolism
1. R77ACB20D, EC 1.8.4.8
   3'-phosphoadenylyl sulfate + glutaredoxin (reduced) -> 2 H(+) + sulfite + adenosine 3',5'-bisphosphate + glutaredoxin (oxidized)  (cytoplasm)
   Genes: (CYSH_ECOLI and GLRX1_ECOLI) or (CYSH_ECOLI and GLRX2_ECOLI) or (CYSH_ECOLI and GLRX3_ECOLI) or (CYSH_ECOLI and GLRX4_ECOLI)
2. RD6A3507, EC 2.7.7.4
   H2O + ATP + GTP + sulfate -> diphosphate + adenosine 5'-phosphosulfate + GDP + phosphate  (cytoplasm)
   Genes: CYSD_ECOLI and CYSN_ECOLI

metacyc:two-component alkanesulfonate monooxygenase
1. R77CA67D2, EC 1.5.1.-, 1.5.1.38, 1.5.1.39
   2 H(+) + FMN + NADPH -> FMNH2 + NADP(+)  (cytoplasm)
   Genes: (CYSI_ECOLI and CYSJ_ECOLI) or FRE_ECOLI or SSUE_ECOLI

Fructose and mannose metabolism
1. R785C83BD
   H(+) [periplasmic space] + L-rhamnopyranose [periplasmic space] -> H(+) [cytoplasm] + L-rhamnopyranose [cytoplasm]
   Genes: RHAT_ECOLI

metacyc:ethylene biosynthesis III (microbes)
1. R78E921A2, EC 1.15.1.1
   2 H(+) + 2 superoxide -> H2O2 + O2  (cytoplasm)
   Genes: SODF_ECOLI or SODM_ECOLI Closed in the default model.
2. R909164AE, EC 1.15.1.1
   2 H(+) + 2 superoxide -> H2O2 + O2  (periplasmic space)
   Genes: SODC_ECOLI Closed in the default model.

metacyc:thiosulfate disproportionation IV (rhodanese)
1. R7B66ACDC, EC 2.8.1.1
   hydrogen cyanide + thiosulfate -> 2 H(+) + sulfite + thiocyanate  (periplasmic space)
   Genes: PSPE_ECOLI
2. RA6043DA1, EC 2.8.1.1
   hydrogen cyanide + thiosulfate -> 2 H(+) + sulfite + thiocyanate  (cytoplasm)
   Genes: GLPE_ECOLI

seed:Melibiose Utilization
1. R7C67F13F, EC 3.2.1.20, 3.2.1.22
   melibiose + H2O -> alpha-D-galactose + D-glucose  (cytoplasm)
   Genes: AGAL_ECOLI

seed:Melibiose Utilization/Melibiose to Galactose and Glucose
1. R7C67F13F, EC 3.2.1.20, 3.2.1.22
   melibiose + H2O -> alpha-D-galactose + D-glucose  (cytoplasm)
   Genes: AGAL_ECOLI

Nucleotides
1. R7CF191D0, EC 3.6.1.19, 3.6.1.9
   H2O + dATP -> H(+) + diphosphate + dAMP  (cytoplasm)
   Genes: MAZG_ECOLI or NUDB_ECOLI

metacyc:beta-alanine biosynthesis III
1. R7D04639E, EC 4.1.1.11, 4.1.1.15
   H(+) + L-aspartate -> CO2 + beta-alanine  (cytoplasm)
   Genes: PAND_ECOLI

metacyc:cinnamate and 3-hydroxycinnamate degradation to 2-oxopent-4-enoate
1. R7D6D8E5C, EC 1.14.13.127
   H(+) + NADH + 3-(3-hydroxyphenyl)-(2E)-propenoate + O2 -> 3-(2,3-dihydroxyphenyl)-(2E)-propenoate + H2O + NAD(+)  (cytoplasm)
   Genes: MHPA_ECOLI

metacyc:conversion of succinate to propanoate
1. R7E177A0B
   succinate + propanoyl-CoA -> propanoate + succinyl-CoA  (cytoplasm)
   Genes: SCPC_ECOLI
2. RD0011019, EC 5.4.99.2
   succinyl-CoA -> (R)-methylmalonyl-CoA  (cytoplasm)
   Genes: SCPA_ECOLI

seed:Sucrose utilization
1. R7EA891D5, EC 3.2.1.26
   sucrose 6(F)-phosphate + H2O -> keto-D-fructose + D-glucopyranose 6-phosphate  (cytoplasm)
2. RE4D713D9, EC 2.7.1.1, 2.7.1.2, 2.7.1.4
   keto-D-fructose + ATP -> H(+) + D-fructose 6-phosphate + ADP  (cytoplasm)
   Genes: MAK_ECOLI

seed:Sucrose utilization/Raffinose to Melibiose and Fructose
1. R7EA891D5, EC 3.2.1.26
   sucrose 6(F)-phosphate + H2O -> keto-D-fructose + D-glucopyranose 6-phosphate  (cytoplasm)
2. RE4D713D9, EC 2.7.1.1, 2.7.1.2, 2.7.1.4
   keto-D-fructose + ATP -> H(+) + D-fructose 6-phosphate + ADP  (cytoplasm)
   Genes: MAK_ECOLI

seed:Sucrose utilization/Sucrose6P to Glucose6P and Fructose6P
1. R7EA891D5, EC 3.2.1.26
   sucrose 6(F)-phosphate + H2O -> keto-D-fructose + D-glucopyranose 6-phosphate  (cytoplasm)
2. RE4D713D9, EC 2.7.1.1, 2.7.1.2, 2.7.1.4
   keto-D-fructose + ATP -> H(+) + D-fructose 6-phosphate + ADP  (cytoplasm)
   Genes: MAK_ECOLI

seed:Sucrose utilization/Sucrose to Glucose1P and Fructose
1. R7EA891D5, EC 3.2.1.26
   sucrose 6(F)-phosphate + H2O -> keto-D-fructose + D-glucopyranose 6-phosphate  (cytoplasm)
2. RE4D713D9, EC 2.7.1.1, 2.7.1.2, 2.7.1.4
   keto-D-fructose + ATP -> H(+) + D-fructose 6-phosphate + ADP  (cytoplasm)
   Genes: MAK_ECOLI

metacyc:(S)-reticuline biosynthesis I
1. R7F0E3AF7, EC 2.6.1.1, 2.6.1.5, 2.6.1.57, 2.6.1.9
   3-(4-hydroxyphenyl)pyruvate + L-glutamate <-> 2-oxoglutarate + L-tyrosine  (cytoplasm)
   Genes: AAT_ECOLI or TYRB_ECOLI

metacyc:4-hydroxybenzoate biosynthesis I (eukaryotes)
1. R7F0E3AF7, EC 2.6.1.1, 2.6.1.5, 2.6.1.57, 2.6.1.9
   3-(4-hydroxyphenyl)pyruvate + L-glutamate <-> 2-oxoglutarate + L-tyrosine  (cytoplasm)
   Genes: AAT_ECOLI or TYRB_ECOLI

metacyc:4-hydroxyphenylpyruvate biosynthesis
1. R7F0E3AF7, EC 2.6.1.1, 2.6.1.5, 2.6.1.57, 2.6.1.9
   3-(4-hydroxyphenyl)pyruvate + L-glutamate <-> 2-oxoglutarate + L-tyrosine  (cytoplasm)
   Genes: AAT_ECOLI or TYRB_ECOLI

metacyc:L-tyrosine degradation I
1. R7F0E3AF7, EC 2.6.1.1, 2.6.1.5, 2.6.1.57, 2.6.1.9
   3-(4-hydroxyphenyl)pyruvate + L-glutamate <-> 2-oxoglutarate + L-tyrosine  (cytoplasm)
   Genes: AAT_ECOLI or TYRB_ECOLI

metacyc:L-tyrosine degradation II
1. R7F0E3AF7, EC 2.6.1.1, 2.6.1.5, 2.6.1.57, 2.6.1.9
   3-(4-hydroxyphenyl)pyruvate + L-glutamate <-> 2-oxoglutarate + L-tyrosine  (cytoplasm)
   Genes: AAT_ECOLI or TYRB_ECOLI

metacyc:L-tyrosine degradation III
1. R7F0E3AF7, EC 2.6.1.1, 2.6.1.5, 2.6.1.57, 2.6.1.9
   3-(4-hydroxyphenyl)pyruvate + L-glutamate <-> 2-oxoglutarate + L-tyrosine  (cytoplasm)
   Genes: AAT_ECOLI or TYRB_ECOLI

metacyc:L-tyrosine degradation IV (to 4-methylphenol)
1. R7F0E3AF7, EC 2.6.1.1, 2.6.1.5, 2.6.1.57, 2.6.1.9
   3-(4-hydroxyphenyl)pyruvate + L-glutamate <-> 2-oxoglutarate + L-tyrosine  (cytoplasm)
   Genes: AAT_ECOLI or TYRB_ECOLI

metacyc:atromentin biosynthesis
1. R7F0E3AF7, EC 2.6.1.1, 2.6.1.5, 2.6.1.57, 2.6.1.9
   3-(4-hydroxyphenyl)pyruvate + L-glutamate <-> 2-oxoglutarate + L-tyrosine  (cytoplasm)
   Genes: AAT_ECOLI or TYRB_ECOLI

metacyc:rosmarinic acid biosynthesis I
1. R7F0E3AF7, EC 2.6.1.1, 2.6.1.5, 2.6.1.57, 2.6.1.9
   3-(4-hydroxyphenyl)pyruvate + L-glutamate <-> 2-oxoglutarate + L-tyrosine  (cytoplasm)
   Genes: AAT_ECOLI or TYRB_ECOLI

kegg:Biosynthesis of vancomycin group antibiotics
1. R7F23AF1F, EC 4.2.1.46
   dTDP-alpha-D-glucose -> H2O + dTDP-4-dehydro-6-deoxy-alpha-D-glucose  (cytoplasm)
   Genes: RMLB1_ECOLI or RMLB2_ECOLI

metacyc:dTDP-3-acetamido-3,6-dideoxy-alpha-D-glucose biosynthesis
1. R7F23AF1F, EC 4.2.1.46
   dTDP-alpha-D-glucose -> H2O + dTDP-4-dehydro-6-deoxy-alpha-D-glucose  (cytoplasm)
   Genes: RMLB1_ECOLI or RMLB2_ECOLI

metacyc:dTDP-3-acetamido-alpha-D-fucose biosynthesis
1. R7F23AF1F, EC 4.2.1.46
   dTDP-alpha-D-glucose -> H2O + dTDP-4-dehydro-6-deoxy-alpha-D-glucose  (cytoplasm)
   Genes: RMLB1_ECOLI or RMLB2_ECOLI

metacyc:dTDP-4-O-demethyl-beta-L-noviose biosynthesis
1. R7F23AF1F, EC 4.2.1.46
   dTDP-alpha-D-glucose -> H2O + dTDP-4-dehydro-6-deoxy-alpha-D-glucose  (cytoplasm)
   Genes: RMLB1_ECOLI or RMLB2_ECOLI

metacyc:dTDP-6-deoxy-alpha-D-allose biosynthesis
1. R7F23AF1F, EC 4.2.1.46
   dTDP-alpha-D-glucose -> H2O + dTDP-4-dehydro-6-deoxy-alpha-D-glucose  (cytoplasm)
   Genes: RMLB1_ECOLI or RMLB2_ECOLI

metacyc:dTDP-D-beta-fucofuranose biosynthesis
1. R7F23AF1F, EC 4.2.1.46
   dTDP-alpha-D-glucose -> H2O + dTDP-4-dehydro-6-deoxy-alpha-D-glucose  (cytoplasm)
   Genes: RMLB1_ECOLI or RMLB2_ECOLI

metacyc:dTDP-D-desosamine biosynthesis
1. R7F23AF1F, EC 4.2.1.46
   dTDP-alpha-D-glucose -> H2O + dTDP-4-dehydro-6-deoxy-alpha-D-glucose  (cytoplasm)
   Genes: RMLB1_ECOLI or RMLB2_ECOLI

metacyc:dTDP-D-forosamine biosynthesis
1. R7F23AF1F, EC 4.2.1.46
   dTDP-alpha-D-glucose -> H2O + dTDP-4-dehydro-6-deoxy-alpha-D-glucose  (cytoplasm)
   Genes: RMLB1_ECOLI or RMLB2_ECOLI

metacyc:dTDP-D-olivose, dTDP-D-oliose and dTDP-D-mycarose biosynthesis
1. R7F23AF1F, EC 4.2.1.46
   dTDP-alpha-D-glucose -> H2O + dTDP-4-dehydro-6-deoxy-alpha-D-glucose  (cytoplasm)
   Genes: RMLB1_ECOLI or RMLB2_ECOLI

metacyc:dTDP-D-ravidosamine and dTDP-4-acetyl-D-ravidosamine biosynthesis
1. R7F23AF1F, EC 4.2.1.46
   dTDP-alpha-D-glucose -> H2O + dTDP-4-dehydro-6-deoxy-alpha-D-glucose  (cytoplasm)
   Genes: RMLB1_ECOLI or RMLB2_ECOLI

metacyc:dTDP-L-daunosamine biosynthesis
1. R7F23AF1F, EC 4.2.1.46
   dTDP-alpha-D-glucose -> H2O + dTDP-4-dehydro-6-deoxy-alpha-D-glucose  (cytoplasm)
   Genes: RMLB1_ECOLI or RMLB2_ECOLI

metacyc:dTDP-L-megosamine biosynthesis
1. R7F23AF1F, EC 4.2.1.46
   dTDP-alpha-D-glucose -> H2O + dTDP-4-dehydro-6-deoxy-alpha-D-glucose  (cytoplasm)
   Genes: RMLB1_ECOLI or RMLB2_ECOLI

metacyc:dTDP-L-mycarose biosynthesis
1. R7F23AF1F, EC 4.2.1.46
   dTDP-alpha-D-glucose -> H2O + dTDP-4-dehydro-6-deoxy-alpha-D-glucose  (cytoplasm)
   Genes: RMLB1_ECOLI or RMLB2_ECOLI

metacyc:dTDP-L-olivose biosynthesis
1. R7F23AF1F, EC 4.2.1.46
   dTDP-alpha-D-glucose -> H2O + dTDP-4-dehydro-6-deoxy-alpha-D-glucose  (cytoplasm)
   Genes: RMLB1_ECOLI or RMLB2_ECOLI

metacyc:dTDP-L-rhamnose biosynthesis I
1. R7F23AF1F, EC 4.2.1.46
   dTDP-alpha-D-glucose -> H2O + dTDP-4-dehydro-6-deoxy-alpha-D-glucose  (cytoplasm)
   Genes: RMLB1_ECOLI or RMLB2_ECOLI

metacyc:dTDP-L-rhamnose biosynthesis II
1. R7F23AF1F, EC 4.2.1.46
   dTDP-alpha-D-glucose -> H2O + dTDP-4-dehydro-6-deoxy-alpha-D-glucose  (cytoplasm)
   Genes: RMLB1_ECOLI or RMLB2_ECOLI

metacyc:dTDP-N-acetylthomosamine biosynthesis
1. R7F23AF1F, EC 4.2.1.46
   dTDP-alpha-D-glucose -> H2O + dTDP-4-dehydro-6-deoxy-alpha-D-glucose  (cytoplasm)
   Genes: RMLB1_ECOLI or RMLB2_ECOLI

metacyc:dTDP-N-acetylviosamine biosynthesis
1. R7F23AF1F, EC 4.2.1.46
   dTDP-alpha-D-glucose -> H2O + dTDP-4-dehydro-6-deoxy-alpha-D-glucose  (cytoplasm)
   Genes: RMLB1_ECOLI or RMLB2_ECOLI

metacyc:dTDP-alpha-D-mycaminose biosynthesis
1. R7F23AF1F, EC 4.2.1.46
   dTDP-alpha-D-glucose -> H2O + dTDP-4-dehydro-6-deoxy-alpha-D-glucose  (cytoplasm)
   Genes: RMLB1_ECOLI or RMLB2_ECOLI

metacyc:dTDP-beta-L-4-epi-vancosamine biosynthesis
1. R7F23AF1F, EC 4.2.1.46
   dTDP-alpha-D-glucose -> H2O + dTDP-4-dehydro-6-deoxy-alpha-D-glucose  (cytoplasm)
   Genes: RMLB1_ECOLI or RMLB2_ECOLI

metacyc:dTDP-beta-L-digitoxose biosynthesis
1. R7F23AF1F, EC 4.2.1.46
   dTDP-alpha-D-glucose -> H2O + dTDP-4-dehydro-6-deoxy-alpha-D-glucose  (cytoplasm)
   Genes: RMLB1_ECOLI or RMLB2_ECOLI

seed:dTDP-rhamnose synthesis
1. R7F23AF1F, EC 4.2.1.46
   dTDP-alpha-D-glucose -> H2O + dTDP-4-dehydro-6-deoxy-alpha-D-glucose  (cytoplasm)
   Genes: RMLB1_ECOLI or RMLB2_ECOLI

seed:dTDP-rhamnose synthesis/Glucose1P to dTDP rhamnose
1. R7F23AF1F, EC 4.2.1.46
   dTDP-alpha-D-glucose -> H2O + dTDP-4-dehydro-6-deoxy-alpha-D-glucose  (cytoplasm)
   Genes: RMLB1_ECOLI or RMLB2_ECOLI

seed:Allantoin Utilization
1. R7F30691E, EC 3.5.2.5
   H2O + allantoin -> H(+) + allantoate  (cytoplasm)
   Genes: ALLB_ECOLI
2. RABC253CB, EC 4.1.1.47
   H(+) + 2 glyoxylate -> CO2 + 2-hydroxy-3-oxopropanoate  (cytoplasm)
   Genes: GCL_ECOLI

seed:Allantoin Utilization/Allantoin to Glyoxylate
1. R7F30691E, EC 3.5.2.5
   H2O + allantoin -> H(+) + allantoate  (cytoplasm)
   Genes: ALLB_ECOLI
2. RABC253CB, EC 4.1.1.47
   H(+) + 2 glyoxylate -> CO2 + 2-hydroxy-3-oxopropanoate  (cytoplasm)
   Genes: GCL_ECOLI

seed:Allantoin Utilization/Glyoxylate to Glycerate3P
1. R7F30691E, EC 3.5.2.5
   H2O + allantoin -> H(+) + allantoate  (cytoplasm)
   Genes: ALLB_ECOLI
2. RABC253CB, EC 4.1.1.47
   H(+) + 2 glyoxylate -> CO2 + 2-hydroxy-3-oxopropanoate  (cytoplasm)
   Genes: GCL_ECOLI

Threonine and Lysine Metabolism
1. R8093AC03
   O-phospho-L-threonine + H2O -> L-threonine + phosphate  (periplasmic space)
   Genes: APHA_ECOLI

metacyc:4-amino-2-methyl-5-diphosphomethylpyrimidine biosynthesis
1. R81D753DC, EC 2.7.4.7
   ATP + 4-amino-2-methyl-5-(phosphooxymethyl)pyrimidine -> 4-amino-2-methyl-5-(diphosphonooxymethyl)pyrimidine + ADP  (cytoplasm)
   Genes: THID_ECOLI

metacyc:guanine and guanosine salvage III
1. R821343E1, EC 2.7.1.73
   ATP + guanosine -> H(+) + GMP + ADP  (cytoplasm)
   Genes: INGK_ECOLI

metacyc:lactate biosynthesis (archaea)
1. R82ECF8A, EC 4.1.2.17
   L-fuculose 1-phosphate <-> (S)-lactaldehyde + dihydroxyacetone phosphate  (cytoplasm)
   Genes: FUCA_ECOLI or OTNC_ECOLI
2. RFF94E201, EC 1.2.1.22
   H2O + (S)-lactaldehyde + NAD(+) -> 2 H(+) + NADH + (S)-lactate  (cytoplasm)
   Genes: ALDA_ECOLI

metacyc:4-aminobutanoate degradation I
1. R835EDBFE, EC 2.6.1.19
   4-aminobutanoate + 2-oxoglutarate -> succinate semialdehyde + L-glutamate  (cytoplasm)
   Genes: GABT_ECOLI or PUUE_ECOLI
2. RCD50B273, EC 1.2.1.16, 1.2.1.24
   succinate semialdehyde + H2O + NAD(+) -> 2 H(+) + NADH + succinate  (cytoplasm)

metacyc:4-aminobutanoate degradation III
1. R835EDBFE, EC 2.6.1.19
   4-aminobutanoate + 2-oxoglutarate -> succinate semialdehyde + L-glutamate  (cytoplasm)
   Genes: GABT_ECOLI or PUUE_ECOLI

kegg:Carbapenem biosynthesis
1. RBA1EB653, EC 2.7.2.11
   ATP + L-glutamate -> L-gamma-glutamyl phosphate(2-) + ADP  (cytoplasm)
   Genes: PROB_ECOLI
2. R83963088, EC 1.2.1.41
   H(+) + L-gamma-glutamyl phosphate(2-) + NADPH -> L-glutamate 5-semialdehyde + NADP(+) + phosphate  (cytoplasm)
   Genes: PROA_ECOLI

metacyc:L-Ndelta-acetylornithine biosynthesis
1. RBA1EB653, EC 2.7.2.11
   ATP + L-glutamate -> L-gamma-glutamyl phosphate(2-) + ADP  (cytoplasm)
   Genes: PROB_ECOLI
2. R83963088, EC 1.2.1.41
   H(+) + L-gamma-glutamyl phosphate(2-) + NADPH -> L-glutamate 5-semialdehyde + NADP(+) + phosphate  (cytoplasm)
   Genes: PROA_ECOLI

metacyc:L-ornithine biosynthesis II
1. RBA1EB653, EC 2.7.2.11
   ATP + L-glutamate -> L-gamma-glutamyl phosphate(2-) + ADP  (cytoplasm)
   Genes: PROB_ECOLI
2. R83963088, EC 1.2.1.41
   H(+) + L-gamma-glutamyl phosphate(2-) + NADPH -> L-glutamate 5-semialdehyde + NADP(+) + phosphate  (cytoplasm)
   Genes: PROA_ECOLI

metacyc:L-proline biosynthesis I
1. RBA1EB653, EC 2.7.2.11
   ATP + L-glutamate -> L-gamma-glutamyl phosphate(2-) + ADP  (cytoplasm)
   Genes: PROB_ECOLI
2. R83963088, EC 1.2.1.41
   H(+) + L-gamma-glutamyl phosphate(2-) + NADPH -> L-glutamate 5-semialdehyde + NADP(+) + phosphate  (cytoplasm)
   Genes: PROA_ECOLI

metacyc:L-proline biosynthesis III
1. RBA1EB653, EC 2.7.2.11
   ATP + L-glutamate -> L-gamma-glutamyl phosphate(2-) + ADP  (cytoplasm)
   Genes: PROB_ECOLI
2. R83963088, EC 1.2.1.41
   H(+) + L-gamma-glutamyl phosphate(2-) + NADPH -> L-glutamate 5-semialdehyde + NADP(+) + phosphate  (cytoplasm)
   Genes: PROA_ECOLI

metacyc:L-glutamate biosynthesis I
1. R83ED5B3, EC 1.4.1.13
   H(+) + 2-oxoglutarate + L-glutamine + NADPH -> NADP(+) + 2 L-glutamate  (cytoplasm)
   Genes: GLTB_ECOLI and GLTD_ECOLI

metacyc:L-glutamine degradation II
1. R83ED5B3, EC 1.4.1.13
   H(+) + 2-oxoglutarate + L-glutamine + NADPH -> NADP(+) + 2 L-glutamate  (cytoplasm)
   Genes: GLTB_ECOLI and GLTD_ECOLI

metacyc:L-carnitine degradation III
1. R841CD691, EC 1.1.1.38, 1.1.1.39
   NAD(+) + (S)-malate -> NADH + CO2 + pyruvate  (cytoplasm)
   Genes: MAO1_ECOLI

metacyc:L-malate degradation II
1. R841CD691, EC 1.1.1.38, 1.1.1.39
   NAD(+) + (S)-malate -> NADH + CO2 + pyruvate  (cytoplasm)
   Genes: MAO1_ECOLI

seed:Fructose utilization
1. R84A2AC57, EC 2.7.1.56
   D-fructose 1-phosphate + ATP -> H(+) + D-fructose 1,6-bisphosphate + ADP  (cytoplasm)
   Genes: K1PF_ECOLI
2. RE4D713D9, EC 2.7.1.1, 2.7.1.2, 2.7.1.4
   keto-D-fructose + ATP -> H(+) + D-fructose 6-phosphate + ADP  (cytoplasm)
   Genes: MAK_ECOLI

seed:Fructose utilization/Fructose1P to Fructose16BP
1. R84A2AC57, EC 2.7.1.56
   D-fructose 1-phosphate + ATP -> H(+) + D-fructose 1,6-bisphosphate + ADP  (cytoplasm)
   Genes: K1PF_ECOLI
2. RE4D713D9, EC 2.7.1.1, 2.7.1.2, 2.7.1.4
   keto-D-fructose + ATP -> H(+) + D-fructose 6-phosphate + ADP  (cytoplasm)
   Genes: MAK_ECOLI

seed:Fructose utilization/Fructose to Fructose6P
1. R84A2AC57, EC 2.7.1.56
   D-fructose 1-phosphate + ATP -> H(+) + D-fructose 1,6-bisphosphate + ADP  (cytoplasm)
   Genes: K1PF_ECOLI
2. RE4D713D9, EC 2.7.1.1, 2.7.1.2, 2.7.1.4
   keto-D-fructose + ATP -> H(+) + D-fructose 6-phosphate + ADP  (cytoplasm)
   Genes: MAK_ECOLI

Transport, Glycosomal
1. R86D1D7D
   (S)-malate [periplasmic space] <-> (S)-malate [extracellular region]
   Genes: OMPC_ECOLI or OMPF_ECOLI or OMPN_ECOLI or PHOE_ECOLI

seed:UDP-N-acetylmuramate from Fructose-6-phosphate Biosynthesis
1. R8769B3B2, EC 2.6.1.16
   D-fructose 6-phosphate + L-glutamine -> D-glucosamine 6-phosphate + L-glutamate  (cytoplasm)
   Genes: GLMS_ECOLI
2. RB731764F, EC 5.4.2.10
   D-glucosamine 6-phosphate <-> alpha-D-glucosamine 1-phosphate  (cytoplasm)
   Genes: GLMM_ECOLI

seed:UDP-N-acetylmuramate from Fructose-6-phosphate Biosynthesis/Fructose6P to UDP N acetylglucosamine
1. R8769B3B2, EC 2.6.1.16
   D-fructose 6-phosphate + L-glutamine -> D-glucosamine 6-phosphate + L-glutamate  (cytoplasm)
   Genes: GLMS_ECOLI
2. RB731764F, EC 5.4.2.10
   D-glucosamine 6-phosphate <-> alpha-D-glucosamine 1-phosphate  (cytoplasm)
   Genes: GLMM_ECOLI

seed:UDP-N-acetylmuramate from Fructose-6-phosphate Biosynthesis/UDP N acetylglucosamine to UDP N acetylmuramate
1. R8769B3B2, EC 2.6.1.16
   D-fructose 6-phosphate + L-glutamine -> D-glucosamine 6-phosphate + L-glutamate  (cytoplasm)
   Genes: GLMS_ECOLI
2. RB731764F, EC 5.4.2.10
   D-glucosamine 6-phosphate <-> alpha-D-glucosamine 1-phosphate  (cytoplasm)
   Genes: GLMM_ECOLI

metacyc:L-asparagine biosynthesis I
1. R8C012C2B, EC 6.3.5.4
   H2O + ATP + L-glutamine + L-aspartate -> H(+) + diphosphate + AMP + L-asparagine + L-glutamate  (cytoplasm)
   Genes: ASNB_ECOLI

metacyc:L-1,2-propanediol degradation
1. R8C029562, EC 2.3.1.222, 2.3.1.8
   propanoyl-CoA + phosphate -> CoA + propanoyl phosphate  (cytoplasm)
   Genes: PTA_ECOLI
2. R95F11FCA, EC 2.7.2.1, 2.7.2.15
   propanoyl phosphate + ADP <-> ATP + propanoate  (cytoplasm)
   Genes: TDCD_ECOLI

seed:Propanediol utilization
1. R8C029562, EC 2.3.1.222, 2.3.1.8
   propanoyl-CoA + phosphate -> CoA + propanoyl phosphate  (cytoplasm)
   Genes: PTA_ECOLI
2. R95F11FCA, EC 2.7.2.1, 2.7.2.15
   propanoyl phosphate + ADP <-> ATP + propanoate  (cytoplasm)
   Genes: TDCD_ECOLI

seed:Propanediol utilization/Propanoate to PropanoylCoA
1. R8C029562, EC 2.3.1.222, 2.3.1.8
   propanoyl-CoA + phosphate -> CoA + propanoyl phosphate  (cytoplasm)
   Genes: PTA_ECOLI
2. R95F11FCA, EC 2.7.2.1, 2.7.2.15
   propanoyl phosphate + ADP <-> ATP + propanoate  (cytoplasm)
   Genes: TDCD_ECOLI

Tyrosine, Tryptophan, and Phenylalanine Metabolism
1. R8C78894E
   anthranilate + acetyl-CoA -> CoA + N-acetylanthranilate  (cytoplasm)
   Genes: NHOA_ECOLI
2. R94639FA4
   H2O + O(4)-phospho-L-tyrosine -> L-tyrosine + phosphate  (periplasmic space)
   Genes: APHA_ECOLI

metacyc:trehalose biosynthesis II
1. R8CD42A12, EC 3.1.3.12
   H2O + alpha,alpha-trehalose 6-phosphate -> alpha,alpha-trehalose + phosphate  (cytoplasm)
   Genes: OTSB_ECOLI

metacyc:trehalose biosynthesis III
1. R8CD42A12, EC 3.1.3.12
   H2O + alpha,alpha-trehalose 6-phosphate -> alpha,alpha-trehalose + phosphate  (cytoplasm)
   Genes: OTSB_ECOLI

metacyc:4-hydroxybenzoate biosynthesis II (microbes)
1. R8D67B95F, EC 4.1.3.40
   chorismate -> 4-hydroxybenzoate + pyruvate  (cytoplasm)
   Genes: UBIC_ECOLI

metacyc:p-HBAD biosynthesis
1. R8D67B95F, EC 4.1.3.40
   chorismate -> 4-hydroxybenzoate + pyruvate  (cytoplasm)
   Genes: UBIC_ECOLI

metacyc:phenolphthiocerol biosynthesis
1. R8D67B95F, EC 4.1.3.40
   chorismate -> 4-hydroxybenzoate + pyruvate  (cytoplasm)
   Genes: UBIC_ECOLI

metacyc:cutin biosynthesis
1. R8E3F7F8D, EC 3.1.2.2, 3.1.2.22
   H2O + hexadecanoyl-CoA -> H(+) + hexadecanoate + CoA  (cytoplasm)
   Genes: TESB_ECOLI

metacyc:suberin monomers biosynthesis
1. R8E3F7F8D, EC 3.1.2.2, 3.1.2.22
   H2O + hexadecanoyl-CoA -> H(+) + hexadecanoate + CoA  (cytoplasm)
   Genes: TESB_ECOLI

metacyc:phosphopantothenate biosynthesis II
1. R8F756DED, EC 2.7.1.33
   ATP + (R)-pantothenate -> H(+) + (R)-4'-phosphopantothenate + ADP  (cytoplasm)
   Genes: COAA_ECOLI

Pentose and glucuronate interconversions
1. R9055ED3D, EC 3.6.1.45
   H2O + UDP-alpha-D-glucuronate -> 2 H(+) + D-glucuronate 1-phosphate + UMP  (periplasmic space)
   Genes: USHA_ECOLI
2. RBE279FC8
   D-glucuronate 1-phosphate + H2O -> D-glucuronate + phosphate  (periplasmic space)

metacyc:L-isoleucine biosynthesis V
1. R910B980C, EC 2.6.1.42
   2-oxoglutarate + L-isoleucine <-> (S)-3-methyl-2-oxopentanoate + L-glutamate  (cytoplasm)
   Genes: ILVE_ECOLI

metacyc:L-isoleucine degradation I
1. R910B980C, EC 2.6.1.42
   2-oxoglutarate + L-isoleucine <-> (S)-3-methyl-2-oxopentanoate + L-glutamate  (cytoplasm)
   Genes: ILVE_ECOLI

metacyc:L-isoleucine degradation II
1. R910B980C, EC 2.6.1.42
   2-oxoglutarate + L-isoleucine <-> (S)-3-methyl-2-oxopentanoate + L-glutamate  (cytoplasm)
   Genes: ILVE_ECOLI

seed:Isoleucine degradation
1. R910B980C, EC 2.6.1.42
   2-oxoglutarate + L-isoleucine <-> (S)-3-methyl-2-oxopentanoate + L-glutamate  (cytoplasm)
   Genes: ILVE_ECOLI

seed:Isoleucine degradation/Isoleucine to MethylbutanoylCoA
1. R910B980C, EC 2.6.1.42
   2-oxoglutarate + L-isoleucine <-> (S)-3-methyl-2-oxopentanoate + L-glutamate  (cytoplasm)
   Genes: ILVE_ECOLI

seed:Isoleucine degradation/MethylbutanoylCoA to PropanoylCoA
1. R910B980C, EC 2.6.1.42
   2-oxoglutarate + L-isoleucine <-> (S)-3-methyl-2-oxopentanoate + L-glutamate  (cytoplasm)
   Genes: ILVE_ECOLI

metacyc:glycerol degradation I
1. R923AD9F1, EC 2.7.1.30
   ATP + glycerol -> H(+) + sn-glycerol 3-phosphate + ADP  (cytoplasm)
   Genes: GLPK_ECOLI

Anaplerotic Reactions
1. R92D66D5, EC 3.6.1.25
   H2O + triphosphate -> diphosphate + phosphate  (cytoplasm)
   Genes: PPX_ECOLI or SURE_ECOLI

metacyc:spermidine biosynthesis I
1. R94AE94E3, EC 4.1.1.50
   H(+) + S-adenosyl-L-methionine -> CO2 + S-adenosyl 3-(methylthio)propylamine  (cytoplasm)
   Genes: SPED_ECOLI
2. RD001A12A, EC 2.5.1.16
   putrescine + S-adenosyl 3-(methylthio)propylamine -> H(+) + spermidine + S-methyl-5'-thioadenosine  (cytoplasm)
   Genes: SPEE_ECOLI

metacyc:spermine biosynthesis
1. R94AE94E3, EC 4.1.1.50
   H(+) + S-adenosyl-L-methionine -> CO2 + S-adenosyl 3-(methylthio)propylamine  (cytoplasm)
   Genes: SPED_ECOLI

metacyc:sucrose biosynthesis I (from photosynthesis)
1. RFDE90BF1, EC 2.7.2.3
   3-phospho-D-glycerate + ATP <-> 3-phospho-D-glyceroyl phosphate + ADP  (cytoplasm)
   Genes: PGK_ECOLI
2. R95BAE1CE, EC 1.2.1.12, 1.2.1.59
   H(+) + NADH + 3-phospho-D-glyceroyl phosphate <-> D-glyceraldehyde 3-phosphate + NAD(+) + phosphate  (cytoplasm)
   Genes: G3P1_ECOLI

seed:One-carbon metabolism by tetrahydropterines
1. R96290CDA, EC 1.5.1.15, 3.5.4.9
   H(+) + (6S)-10-formyltetrahydrofolate <-> H2O + 5,10-methenyltetrahydrofolate  (cytoplasm)
   Genes: FOLD_ECOLI

seed:One-carbon metabolism by tetrahydropterines/MethyleneTHF to MethylTHF
1. R96290CDA, EC 1.5.1.15, 3.5.4.9
   H(+) + (6S)-10-formyltetrahydrofolate <-> H2O + 5,10-methenyltetrahydrofolate  (cytoplasm)
   Genes: FOLD_ECOLI

seed:One-carbon metabolism by tetrahydropterines/MethyleneTHF to Tetrahydrofolate
1. R96290CDA, EC 1.5.1.15, 3.5.4.9
   H(+) + (6S)-10-formyltetrahydrofolate <-> H2O + 5,10-methenyltetrahydrofolate  (cytoplasm)
   Genes: FOLD_ECOLI

seed:One-carbon metabolism by tetrahydropterines/Tetrahydrofolate and Formate to FormylTHF
1. R96290CDA, EC 1.5.1.15, 3.5.4.9
   H(+) + (6S)-10-formyltetrahydrofolate <-> H2O + 5,10-methenyltetrahydrofolate  (cytoplasm)
   Genes: FOLD_ECOLI

seed:One-carbon metabolism by tetrahydropterines/Tetrahydrofolate and Formate to MethyleneTHF
1. R96290CDA, EC 1.5.1.15, 3.5.4.9
   H(+) + (6S)-10-formyltetrahydrofolate <-> H2O + 5,10-methenyltetrahydrofolate  (cytoplasm)
   Genes: FOLD_ECOLI

Channel-type facilitator
1. R974EC863
   nitrite [periplasmic space] <-> nitrite [extracellular region]
   Genes: OMPC_ECOLI or OMPF_ECOLI or OMPN_ECOLI or PHOE_ECOLI

metacyc:reductive monocarboxylic acid cycle
1. R9794A35C, EC 2.3.1.54
   CoA + pyruvate -> acetyl-CoA + formate  (cytoplasm)
   Genes: (GRCA_ECOLI and PFLA_ECOLI and PFLB_ECOLI) or (PFLA_ECOLI and PFLB_ECOLI) or (PFLA_ECOLI and TDCE_ECOLI) or (PFLC_ECOLI and PFLD_ECOLI)

metacyc:L-cysteine biosynthesis VI (from L-methionine)
1. R97CA8345, EC 3.2.2.9
   S-adenosyl-L-homocysteine + H2O -> adenine + S-(5-deoxy-D-ribos-5-yl)-L-homocysteine  (cytoplasm)
   Genes: MTNN_ECOLI
2. RD23C2F74, EC 2.5.1.48
   L-cysteine + O-succinyl-L-homoserine -> H(+) + succinate + L-cystathionine  (cytoplasm)
   Genes: METB_ECOLI

metacyc:S-adenosyl-L-methionine cycle I
1. R97CA8345, EC 3.2.2.9
   S-adenosyl-L-homocysteine + H2O -> adenine + S-(5-deoxy-D-ribos-5-yl)-L-homocysteine  (cytoplasm)
   Genes: MTNN_ECOLI

metacyc:autoinducer AI-2 biosynthesis I
1. R97CA8345, EC 3.2.2.9
   S-adenosyl-L-homocysteine + H2O -> adenine + S-(5-deoxy-D-ribos-5-yl)-L-homocysteine  (cytoplasm)
   Genes: MTNN_ECOLI

metacyc:autoinducer AI-2 biosynthesis II (Vibrio)
1. R97CA8345, EC 3.2.2.9
   S-adenosyl-L-homocysteine + H2O -> adenine + S-(5-deoxy-D-ribos-5-yl)-L-homocysteine  (cytoplasm)
   Genes: MTNN_ECOLI

metacyc:L-alanine biosynthesis II
1. R98D4EF19, EC 2.6.1.2
   2-oxoglutarate + L-alanine <-> pyruvate + L-glutamate  (cytoplasm)

metacyc:L-alanine degradation III
1. R98D4EF19, EC 2.6.1.2
   2-oxoglutarate + L-alanine <-> pyruvate + L-glutamate  (cytoplasm)

metacyc:L-arginine degradation IV (arginine decarboxylase/agmatine deiminase pathway)
1. R99B31807, EC 4.1.1.19
   H(+) + L-arginine -> CO2 + agmatine  (cytoplasm)
   Genes: ADIA_ECOLI
2. RBD7AEB7B, EC 4.1.1.19
   H(+) + L-arginine -> CO2 + agmatine  (periplasmic space)
   Genes: SPEA_ECOLI

metacyc:arginine dependent acid resistance
1. R99B31807, EC 4.1.1.19
   H(+) + L-arginine -> CO2 + agmatine  (cytoplasm)
   Genes: ADIA_ECOLI
2. RBD7AEB7B, EC 4.1.1.19
   H(+) + L-arginine -> CO2 + agmatine  (periplasmic space)
   Genes: SPEA_ECOLI

metacyc:putrescine biosynthesis II
1. R99B31807, EC 4.1.1.19
   H(+) + L-arginine -> CO2 + agmatine  (cytoplasm)
   Genes: ADIA_ECOLI
2. RBD7AEB7B, EC 4.1.1.19
   H(+) + L-arginine -> CO2 + agmatine  (periplasmic space)
   Genes: SPEA_ECOLI

metacyc:Kdo transfer to lipid IVA I
1. R9BD4A19A, EC 2.4.99.12
   lipid IVA + CMP-3-deoxy-beta-D-manno-octulosonate -> H(+) + alpha-Kdo-(2->6)-lipid IVA + CMP  (cytoplasm)
   Genes: KDTA_ECOLI
2. RECDFC12C, EC 2.4.99.13
   alpha-Kdo-(2->6)-lipid IVA + CMP-3-deoxy-beta-D-manno-octulosonate -> H(+) + CMP + alpha-Kdo-(2->4)-alpha-Kdo-(2->6)-lipid IVA  (cytoplasm)
   Genes: KDTA_ECOLI

metacyc:Kdo transfer to lipid IVA II
1. R9BD4A19A, EC 2.4.99.12
   lipid IVA + CMP-3-deoxy-beta-D-manno-octulosonate -> H(+) + alpha-Kdo-(2->6)-lipid IVA + CMP  (cytoplasm)
   Genes: KDTA_ECOLI

metacyc:L-methionine biosynthesis I
1. R9C8B0865, EC 2.3.1.46
   L-homoserine + succinyl-CoA -> CoA + O-succinyl-L-homoserine  (cytoplasm)
   Genes: META_ECOLI
2. RD23C2F74, EC 2.5.1.48
   L-cysteine + O-succinyl-L-homoserine -> H(+) + succinate + L-cystathionine  (cytoplasm)
   Genes: METB_ECOLI

metacyc:choline degradation I
1. R9F6FFF00, EC 1.2.1.8
   H2O + betaine aldehyde + NAD(+) -> 2 H(+) + NADH + betaine  (cytoplasm)
   Genes: BETB_ECOLI

metacyc:choline degradation IV
1. R9F6FFF00, EC 1.2.1.8
   H2O + betaine aldehyde + NAD(+) -> 2 H(+) + NADH + betaine  (cytoplasm)
   Genes: BETB_ECOLI

metacyc:glycine betaine biosynthesis I (Gram-negative bacteria)
1. R9F6FFF00, EC 1.2.1.8
   H2O + betaine aldehyde + NAD(+) -> 2 H(+) + NADH + betaine  (cytoplasm)
   Genes: BETB_ECOLI

metacyc:glycine betaine biosynthesis II (Gram-positive bacteria)
1. R9F6FFF00, EC 1.2.1.8
   H2O + betaine aldehyde + NAD(+) -> 2 H(+) + NADH + betaine  (cytoplasm)
   Genes: BETB_ECOLI

metacyc:glycine betaine biosynthesis III (plants)
1. R9F6FFF00, EC 1.2.1.8
   H2O + betaine aldehyde + NAD(+) -> 2 H(+) + NADH + betaine  (cytoplasm)
   Genes: BETB_ECOLI

seed:Choline and Betaine Uptake and Betaine Biosynthesis
1. R9F6FFF00, EC 1.2.1.8
   H2O + betaine aldehyde + NAD(+) -> 2 H(+) + NADH + betaine  (cytoplasm)
   Genes: BETB_ECOLI
2. RF4264E34, EC 1.2.1.8
   H2O + betaine aldehyde + NADP(+) -> 2 H(+) + betaine + NADPH  (cytoplasm)
   Genes: BETB_ECOLI

seed:Choline and Betaine Uptake and Betaine Biosynthesis/Choline to Betaine
1. R9F6FFF00, EC 1.2.1.8
   H2O + betaine aldehyde + NAD(+) -> 2 H(+) + NADH + betaine  (cytoplasm)
   Genes: BETB_ECOLI
2. RF4264E34, EC 1.2.1.8
   H2O + betaine aldehyde + NADP(+) -> 2 H(+) + betaine + NADPH  (cytoplasm)
   Genes: BETB_ECOLI

kegg:Inositol phosphate metabolism
1. R9FED80B1, EC 5.3.1.1
   D-glyceraldehyde 3-phosphate <-> dihydroxyacetone phosphate  (cytoplasm)
   Genes: TPIS_ECOLI
2. RAF26BBB8, EC 3.1.3.25
   H2O + 1D-myo-inositol 1-phosphate -> myo-inositol + phosphate  (cytoplasm)
   Genes: SUHB_ECOLI

metacyc:sucrose degradation V (sucrose alpha-glucosidase)
1. R9FED80B1, EC 5.3.1.1
   D-glyceraldehyde 3-phosphate <-> dihydroxyacetone phosphate  (cytoplasm)
   Genes: TPIS_ECOLI

seed:Inositol catabolism
1. R9FED80B1, EC 5.3.1.1
   D-glyceraldehyde 3-phosphate <-> dihydroxyacetone phosphate  (cytoplasm)
   Genes: TPIS_ECOLI
2. RAF26BBB8, EC 3.1.3.25
   H2O + 1D-myo-inositol 1-phosphate -> myo-inositol + phosphate  (cytoplasm)
   Genes: SUHB_ECOLI

seed:Inositol catabolism/Inositol1P to Glucuronate
1. R9FED80B1, EC 5.3.1.1
   D-glyceraldehyde 3-phosphate <-> dihydroxyacetone phosphate  (cytoplasm)
   Genes: TPIS_ECOLI
2. RAF26BBB8, EC 3.1.3.25
   H2O + 1D-myo-inositol 1-phosphate -> myo-inositol + phosphate  (cytoplasm)
   Genes: SUHB_ECOLI

seed:Inositol catabolism/Malonate semialdehyde to AcetylCoA
1. R9FED80B1, EC 5.3.1.1
   D-glyceraldehyde 3-phosphate <-> dihydroxyacetone phosphate  (cytoplasm)
   Genes: TPIS_ECOLI
2. RAF26BBB8, EC 3.1.3.25
   H2O + 1D-myo-inositol 1-phosphate -> myo-inositol + phosphate  (cytoplasm)
   Genes: SUHB_ECOLI

Selenoamino acid metabolism
1. RA16DCC3, EC 6.1.1.11
   ATP + L-serine + tRNA(SeCys) -> diphosphate + AMP + Ser-tRNA(Sec) polyanion  (cytoplasm)
   Genes: SYS_ECOLI

metacyc:guanosine deoxyribonucleotides de novo biosynthesis I
1. RA1BF3EE5, EC 2.7.4.6
   dGTP + ADP <-> ATP + dGDP  (cytoplasm)
   Genes: KAD_ECOLI or NDK_ECOLI
2. RA88B6AA, EC 1.17.4.1
   H(+) + GDP + thioredoxin -> thioredoxin disulfide + H2O + dGDP  (cytoplasm)
   Genes: (RIR1_ECOLI and RIR2_ECOLI and THIO2_ECOLI) or (RIR1_ECOLI and RIR2_ECOLI and THIO_ECOLI)

metacyc:guanosine deoxyribonucleotides de novo biosynthesis II
1. RA1BF3EE5, EC 2.7.4.6
   dGTP + ADP <-> ATP + dGDP  (cytoplasm)
   Genes: KAD_ECOLI or NDK_ECOLI
2. RA88B6AA, EC 1.17.4.1
   H(+) + GDP + thioredoxin -> thioredoxin disulfide + H2O + dGDP  (cytoplasm)
   Genes: (RIR1_ECOLI and RIR2_ECOLI and THIO2_ECOLI) or (RIR1_ECOLI and RIR2_ECOLI and THIO_ECOLI)

metacyc:gallate biosynthesis
1. RA273BC1A, EC 4.2.1.10
   3-dehydroquinate -> H2O + 3-dehydroshikimate  (cytoplasm)
   Genes: AROD_ECOLI

metacyc:quinate degradation I
1. RA273BC1A, EC 4.2.1.10
   3-dehydroquinate -> H2O + 3-dehydroshikimate  (cytoplasm)
   Genes: AROD_ECOLI

metacyc:quinate degradation II
1. RA273BC1A, EC 4.2.1.10
   3-dehydroquinate -> H2O + 3-dehydroshikimate  (cytoplasm)
   Genes: AROD_ECOLI

seed:Quinate degradation
1. RA273BC1A, EC 4.2.1.10
   3-dehydroquinate -> H2O + 3-dehydroshikimate  (cytoplasm)
   Genes: AROD_ECOLI
2. RC9D3A194, EC 1.1.1.25, 1.1.1.282
   H(+) + NADPH + 3-dehydroshikimate <-> NADP(+) + shikimate  (cytoplasm)
   Genes: AROE_ECOLI or YDIB_ECOLI